One subsystem of RPMI_8226_Zielinski_2017_core (PhysiCelldFBA/dfba_sbml_models), a genome-scale metabolic model of Homo sapiens: 11 reactions.
The model file names no subsystems; reactions are grouped by the subsystem or pathway that their identifiers have in BiGG, VMH, KEGG or MetaCyc, so a group may be only a fragment of its pathway.

- CO2 [cytosol] <=> CO2 [endoplasmic reticulum]. CO2 endoplasmic reticular transport via diffusion, no gene assigned.
- CoA [cytosol] <=> CoA [endoplasmic reticulum]. COA transporter, endoplasmic reticulum, no gene assigned.
- FADH2 [cytosol] => FADH2 [endoplasmic reticulum]. FADH2 transporter, endoplasmic reticulum, no gene assigned.
- FAD [endoplasmic reticulum] => FAD [cytosol]. FAD transporter, endoplasmic reticulum, no gene assigned.
- Formate [cytosol] <=> Formate [endoplasmic reticulum]. FOR transporter, endoplasmic reticulum, no gene assigned.
- H2O [cytosol] <=> H2O [endoplasmic reticulum]. H2O endoplasmic reticulum transport, no gene assigned.
- H+ [cytosol] <=> H+ [endoplasmic reticulum]. H transporter, endoplasmic reticulum, no gene assigned.
- NADPH [cytosol] => NADPH [endoplasmic reticulum]. NADPH transporter, endoplasmic reticulum, no gene assigned.
- NADP+ [endoplasmic reticulum] => NADP+ [cytosol]. NADP transporter, endoplasmic reticulum, no gene assigned.
- O2 [cytosol] <=> O2 [endoplasmic reticulum]. O2  transport, endoplasmic reticulum, no gene assigned.
- Diphosphate [cytosol] <=> Diphosphate [endoplasmic reticulum]. Diphosphate transporter, endoplasmic reticulum, no gene assigned.

Subsystem: Transport, Endoplasmic Reticular